CD196HemeSink (qBioTurin/EpiCell_CDifficile): Glycolysis/gluconeogenesis
Organism: Clostridioides difficile CD196
35 reactions and 43 genes.

- H2O + Salicin 6-phosphate -> 2-(Hydroxymethyl)phenol + D-Glucose 6-phosphate in the cytosol. 6-phospho-beta-glucosidase (EC 3.2.1.86), encoded by 645462.11.peg.389 or 645462.11.peg.3077 or 645462.11.peg.811 or 645462.11.peg.2896 or 645462.11.peg.3056 or 645462.11.peg.3095 or 645462.11.peg.3038 or 645462.11.peg.3101.
- D-Glucose 6-phosphate <-> beta-D-glucose 6-phosphate in the cytosol. alpha-D-Glucose 6-phosphate ketol-isomerase (EC 5.1.3.15, 5.3.1.9), encoded by 645462.11.peg.3300.
- beta-D-glucose 6-phosphate <-> D-Fructose 6-phosphate in the cytosol. beta-D-Glucose 6-phosphate ketol-isomerase (EC 5.3.1.9), encoded by 645462.11.peg.3300.
- ATP + D-Fructose 6-phosphate -> H+ + ADP + D-Fructose 1,6-bisphosphate in the cytosol. phosphofructokinase (EC 2.7.1.11), encoded by 645462.11.peg.3376.
- D-Fructose 1,6-bisphosphate <-> Glyceraldehyde 3-phosphate + Dihydroxyacetone phosphate in the cytosol. fructose-bisphosphate aldolase (EC 4.1.2.13), encoded by 645462.11.peg.404.
- Dihydroxyacetone phosphate <-> Glyceraldehyde 3-phosphate in the cytosol. triose-phosphate isomerase (EC 5.3.1.1), encoded by 645462.11.peg.3174.
- NADP+ + H2O + Glyceraldehyde 3-phosphate -> 2 H+ + NADPH + 3-Phospho-D-glycerate in the cytosol. glyceraldehyde-3-phosphate dehydrogenase (NADP+) irreversible, encoded by 645462.11.peg.550.
- ATP + 3-Phospho-D-glycerate <-> ADP + 3-Phospho-D-glyceroyl phosphate in the cytosol. phosphoglycerate kinase (EC 2.7.2.3), encoded by 645462.11.peg.3175.
- NAD+ + phosphate + Glyceraldehyde 3-phosphate <-> H+ + NADH + 3-Phospho-D-glyceroyl phosphate in the cytosol. glyceraldehyde-3-phosphate dehydrogenase (EC 1.2.1.12, 1.2.1.59), encoded by 645462.11.peg.1795 or 645462.11.peg.3176.
- NADP+ + phosphate + Glyceraldehyde 3-phosphate <-> H+ + NADPH + 3-Phospho-D-glyceroyl phosphate in the cytosol. D-Glyceraldehyde-3-phosphate:NADP+ oxidoreductase(phosphorylating), encoded by 645462.11.peg.550.
- D-Glycerate 2-phosphate <-> 3-Phospho-D-glycerate in the cytosol. phosphoglycerate mutase (EC 5.4.2.1, 5.4.2.11, 5.4.2.12), encoded by 645462.11.peg.1844 or 645462.11.peg.3173.
- H2O + D-Fructose 1,6-bisphosphate -> phosphate + D-Fructose 6-phosphate in the cytosol. fructose-bisphosphatase (EC 3.1.3.11), encoded by 645462.11.peg.1102.
- Diphosphate + D-Fructose 6-phosphate -> H+ + phosphate + D-Fructose 1,6-bisphosphate in the cytosol. Pyrophosphate--fructose 6-phosphate 1-phosphotransferase, beta subunit (EC 2.7.1.90), encoded by 645462.11.peg.3070.
- D-Glucose 6-phosphate <-> D-Fructose 6-phosphate in the cytosol. glucose-6-phosphate isomerase (EC 5.3.1.9), encoded by 645462.11.peg.3300.
- beta D-Glucose 1-phosphate <-> beta-D-glucose 6-phosphate in the cytosol. phosphoglucomutase, encoded by 645462.11.peg.3099 or 645462.11.peg.2181.
- D-Glucose 1-phosphate <-> D-Glucose 6-phosphate in the cytosol. phosphoglucomutase (EC 5.4.2.2, 5.4.2.5, 5.4.2.8), no gene assigned.
- H2O + Salicin 6-phosphate -> 2-(Hydroxymethyl)phenol + beta-D-glucose 6-phosphate in the cytosol. Salicin 6 phosphate glucohydrolase, encoded by 645462.11.peg.389 or 645462.11.peg.3077 or 645462.11.peg.811 or 645462.11.peg.2896 or 645462.11.peg.3056 or 645462.11.peg.3095 or 645462.11.peg.3038 or 645462.11.peg.3101.
- H2O + Arbutin 6-phosphate -> D-Glucose 6-phosphate + Hydroquinone in the cytosol. Arbutin 6-phosphate glucohydrolase (EC 3.2.1.86), encoded by 645462.11.peg.389 or 645462.11.peg.3077 or 645462.11.peg.811 or 645462.11.peg.2896 or 645462.11.peg.3056 or 645462.11.peg.3095 or 645462.11.peg.3038 or 645462.11.peg.3101.
- H2O + Arbutin 6-phosphate -> beta-D-glucose 6-phosphate + Hydroquinone in the cytosol. Arbutin 6-phosphate glucohydrolase, encoded by 645462.11.peg.389 or 645462.11.peg.3077 or 645462.11.peg.811 or 645462.11.peg.2896 or 645462.11.peg.3056 or 645462.11.peg.3095 or 645462.11.peg.3038 or 645462.11.peg.3101.
- NAD+ + ethanol <-> H+ + NADH + acetaldehyde in the cytosol. alcohol dehydrogenase (ethanol) (EC 1.1.1.1, 1.1.1.71), encoded by 645462.11.peg.2918 or 645462.11.peg.368 or 645462.11.peg.3065 or 645462.11.peg.2960 or 645462.11.peg.2851 or 645462.11.peg.1888.
- NAD+ + H2O + acetaldehyde -> 2 H+ + NADH + acetate in the cytosol. aldehyde dehydrogenase (acetaldehyde, NAD) (EC 1.2.1.3, 1.2.1.5), encoded by 645462.11.peg.2199.
- NAD+ + H2O + D-Glyceraldehyde -> 2 H+ + NADH + D-glycerate in the cytosol. aldehyde dehydrogenase D glyceraldehyde NAD, encoded by 645462.11.peg.2199.
- H2O + 6-Phospho-beta-D-glucosyl-(1,4)-D-glucose -> D-Glucose 6-phosphate + D-glucose in the cytosol. 6-phospho-beta-glucosidase, encoded by 645462.11.peg.389 or 645462.11.peg.3077 or 645462.11.peg.811 or 645462.11.peg.2896 or 645462.11.peg.3056 or 645462.11.peg.3095 or 645462.11.peg.3038 or 645462.11.peg.3101.
- ATP + D-glucose -> H+ + D-Glucose 6-phosphate + ADP in the cytosol. hexokinase (D-glucose:ATP) (EC 2.7.1.1, 2.7.1.2), no gene assigned.
- D-Glycerate 2-phosphate <-> H2O + Phosphoenolpyruvate in the cytosol. enolase (EC 4.2.1.11), encoded by 645462.11.peg.3172.
- H+ + Phosphoenolpyruvate + ADP -> ATP + pyruvate in the cytosol. pyruvate kinase (EC 2.7.1.40), encoded by 645462.11.peg.3375.
- NAD+ + (S)-lactate <-> H+ + NADH + pyruvate in the cytosol. L-lactate dehydrogenase (EC 1.1.1.27), encoded by 645462.11.peg.2155.
- H+ + pyruvate + lipoamide -> CO2 + S-Acetyldihydrolipoamide in the cytosol. pyruvate dehydrogenase (lipoamide) (EC 1.2.4.1), no gene assigned.
- CoA + S-Acetyldihydrolipoamide <-> Acetyl-CoA + dihydrolipoamide in the cytosol. pyruvate dehydrogenase (dihydrolipoamide) reversible (EC 2.3.1.12, 2.3.1.168), encoded by 645462.11.peg.40.
- NAD+ + dihydrolipoamide -> H+ + NADH + lipoamide in the cytosol. pyruvate dehydrogenase (dihydrolipoamide dehydrogenase), encoded by 645462.11.peg.712 or 645462.11.peg.2963 or 645462.11.peg.41.
- phosphate + ATP + pyruvate -> H+ + AMP + Diphosphate + Phosphoenolpyruvate in the cytosol. Pyruvate,phosphate dikinase. (EC 2.7.9.1), encoded by 645462.11.peg.2401.
- H2O + ATP + pyruvate -> 2 H+ + phosphate + AMP + Phosphoenolpyruvate in the cytosol. phosphoenolpyruvate synthase (EC 2.7.9.2), encoded by 645462.11.peg.552.
- ATP + D-Fructose 1-phosphate -> H+ + ADP + D-Fructose 1,6-bisphosphate in the cytosol. fructose-1-phosphate kinase (EC 2.7.1.56), encoded by 645462.11.peg.2256.
- H+ + ATP + D-Glucose 1-phosphate -> Diphosphate + ADP alpha-D-glucoside(2-) in the cytosol. glucose-1-phosphate adenylyltransferase (EC 2.7.7.27), encoded by 645462.11.peg.876 and 645462.11.peg.877.
- ATP + D-Tagatose 6-phosphate -> H+ + ADP + D-Tagatose 1,6-biphosphate in the cytosol. Phosphofructokinase (EC 2.7.1.11, 2.7.1.144, 2.7.1.56), encoded by 645462.11.peg.3376 or 645462.11.peg.3070 or (645462.11.peg.3434 and (645462.11.peg.2256 or 645462.11.peg.3035)).